GCF_003459885.1 (pascalaldo/bigg_models_data): Cell Envelope Biosynthesis
Organism: an organism or community that the file does not name
17 reactions and 26 genes.
The model file names no subsystems; reactions are grouped by the subsystem or pathway that their identifiers have in BiGG, VMH, KEGG or MetaCyc, so a group may be only a fragment of its pathway.

reaction | equation | compartment | EC | gene rule | PMID
D-alanine-D-alanine ligase (reversible) | 2 D-Alanine + ATP <-> ADP + D-Alanyl-D-alanine + H+ + Phosphate | cytosol | 6.3.2.4 | CLOINNGCF_003459885_12545 or CLOINNGCF_003459885_15045 | -
UDP-N-acetylmuramoyl-L-alanyl-D-glutamyl-meso-2,6-diaminopimeloyl-D-alanyl-D-alanine synthetase | D-Alanyl-D-alanine + ATP + UDP-N-acetylmuramoyl-L-alanyl-D-gamma-glutamyl-meso-2,6-diaminopimelate -> ADP + H+ + Phosphate + UDP-N-acetylmuramoyl-L-alanyl-D-glutamyl-meso-2,6-diaminopimeloyl-D-alanyl-D-alanine | cytosol | 6.3.2.10 | CLOINNGCF_003459885_12540 or CLOINNGCF_003459885_14635 | -
Phospho-N-acetylmuramoyl-pentapeptide-transferase (meso-2,6-diaminopimelate) | Undecaprenyl phosphate + UDP-N-acetylmuramoyl-L-alanyl-D-glutamyl-meso-2,6-diaminopimeloyl-D-alanyl-D-alanine -> Undecaprenyl-diphospho-N-acetylmuramoyl-L-alanyl-D-glutamyl-meso-2,6-diaminopimeloyl-D-alanyl-D-alanine + UMP | cytosol | 2.7.8.13 | CLOINNGCF_003459885_10455 | -
UDP-N-acetylglucosamine-N-acetylmuramyl-(pentapeptide)pyrophosphoryl-undecaprenol N-acetylglucosamine transferase | UDP-N-acetyl-D-glucosamine + Undecaprenyl-diphospho-N-acetylmuramoyl-L-alanyl-D-glutamyl-meso-2,6-diaminopimeloyl-D-alanyl-D-alanine -> H+ + Undecaprenyl-diphospho-N-acetylmuramoyl-(N-acetylglucosamine)-L-ala-D-glu-meso-2,6-diaminopimeloyl-D-ala-D-ala + UDP | cytosol | 2.4.1.227 | CLOINNGCF_003459885_13815 | -
Glucosamine-1-phosphate N-acetyltransferase | Acetyl-CoA + D-Glucosamine 1-phosphate -> N-Acetyl-D-glucosamine 1-phosphate + CoA + H+ | cytosol | 2.3.1.157, 2.3.1.4 | CLOINNGCF_003459885_04665 or CLOINNGCF_003459885_11345 or CLOINNGCF_003459885_16005 or CLOINNGCF_003459885_24015 | -
UDP-N-acetylglucosamine diphosphorylase | N-Acetyl-D-glucosamine 1-phosphate + H+ + UTP -> Diphosphate + UDP-N-acetyl-D-glucosamine | cytosol | 2.7.7.23 | CLOINNGCF_003459885_04665 or CLOINNGCF_003459885_11345 or CLOINNGCF_003459885_16005 or CLOINNGCF_003459885_24015 | -
UDP-N-acetylglucosamine 1-carboxyvinyltransferase | Phosphoenolpyruvate + UDP-N-acetyl-D-glucosamine -> Phosphate + UDP-N-acetyl-3-O-(1-carboxyvinyl)-D-glucosamine | cytosol | 2.5.1.7 | CLOINNGCF_003459885_11455 | -
UDP-N-acetylenolpyruvoylglucosamine reductase | H+ + NADPH + UDP-N-acetyl-3-O-(1-carboxyvinyl)-D-glucosamine -> NADP+ + UDP-N-acetylmuramate | cytosol | 1.3.1.98 | CLOINNGCF_003459885_13350 or CLOINNGCF_003459885_13810 | -
UDP-N-acetylmuramoyl-L-alanine synthetase | L-Alanine + ATP + UDP-N-acetylmuramate -> ADP + H+ + Phosphate + UDP-N-acetylmuramoyl-L-alanine | cytosol | 6.3.2.8 | CLOINNGCF_003459885_09295 | -
UDP-N-acetylmuramoyl-L-alanyl-D-glutamate synthetase | ATP + D-Glutamate + UDP-N-acetylmuramoyl-L-alanine -> ADP + H+ + Phosphate + UDP-N-acetylmuramoyl-L-alanyl-D-glutamate | cytosol | 6.3.2.9 | CLOINNGCF_003459885_10450 | -
UDP-N-acetylmuramoyl-L-alanyl-D-glutamyl-meso-2,6-diaminopimelate synthetase | Meso-2,6-Diaminoheptanedioate + ATP + UDP-N-acetylmuramoyl-L-alanyl-D-glutamate -> ADP + H+ + Phosphate + UDP-N-acetylmuramoyl-L-alanyl-D-gamma-glutamyl-meso-2,6-diaminopimelate | cytosol | 6.3.2.13 | CLOINNGCF_003459885_05550 | -
UTP-glucose-1-phosphate uridylyltransferase (irreversible) | D-Glucose 1-phosphate + H+ + UTP -> Diphosphate + UDPglucose | cytosol | 2.7.7.64, 2.7.7.9 | CLOINNGCF_003459885_04665 or CLOINNGCF_003459885_24015 | -
Glutamine-fructose-6-phosphate transaminase | D-Fructose 6-phosphate + L-Glutamine -> D-Glucosamine 6-phosphate + L-Glutamate | cytosol | 2.6.1.16 | CLOINNGCF_003459885_08525 or CLOINNGCF_003459885_08805 or CLOINNGCF_003459885_10230 or CLOINNGCF_003459885_11860 or CLOINNGCF_003459885_17000 | -
Phosphoglucosamine mutase | D-Glucosamine 1-phosphate <-> D-Glucosamine 6-phosphate | cytosol | 5.4.2.10 | CLOINNGCF_003459885_19110 | -
Glutamate racemase | D-Glutamate <-> L-Glutamate | cytosol | 5.1.1.3 | CLOINNGCF_003459885_18875 | -
Myo-inositol 1-phosphatase | H2O + 1D-myo-Inositol 1-phosphate -> Myo-Inositol + Phosphate | cytosol | 3.1.3.25 | CLOINNGCF_003459885_14565 or CLOINNGCF_003459885_14695 | -
Undecaprenyl-diphosphatase | H2O + Undecaprenyl diphosphate -> H+ + Phosphate + Undecaprenyl phosphate | cytosol | - | CLOINNGCF_003459885_10445 | -